One subsystem of 1958820.0 (lanl/friendlyNets), a genome-scale metabolic model of Bacteroidales bacterium Phil12: 4 reactions and 2 genes.
The model file names no subsystems; reactions are grouped by the subsystem or pathway that their identifiers have in BiGG, VMH, KEGG or MetaCyc, so a group may be only a fragment of its pathway.

- 1-4-Dihydroxy-2-naphthoate + Farnesylfarnesylgeraniol -> 2-Demethylmenaquinol 8 + CO2 + PPi in the cytosol. 1,4-dihydroxy-2-naphthoate octaprenyltransferase (EC 2.5.1.74), encoded by MDA3821459.1.
- S-Adenosyl-L-methionine + 2-Demethylmenaquinol 8 -> S-Adenosyl-homocysteine + H+ + Menaquinol 8 in the cytosol. S-adenosylmethione:2-demthylmenaquinole methyltransferase (menaquinone 8) (EC 2.1.1.163), no gene assigned.
- H2O + GTP -> Formate + H+ + 7,8-Dihydroneopterin 3'-triphosphate in the cytosol. GTP 7,8-8,9-dihydrolase (EC 3.5.4.16), encoded by MDA3822970.1.
- S-Adenosyl-L-methionine + 2-Octaprenyl-3-methyl-5-hydroxy-6-methoxy-1,4-benzoquinone -> S-Adenosyl-homocysteine + H+ + Ubiquinol-8 in the cytosol. 5-demethylubiquinone-8 methyltransferase (EC 2.1.1.64), no gene assigned.

Genes: MDA3821459.1, MDA3822970.1

Subsystem: superpathway of chorismate metabolism